761_or_mb1_mdr_rdr_dp_mb2_lib_bz_fix (JorgeAEP/JorgeEspejel_MasterThesis): Alternate Carbon and Nitrogen source, D Amino acids Metabolism
Organism: an organism or community that the file does not name
10 reactions and 2 genes.
The model file names no subsystems; reactions are grouped by the subsystem or pathway that their identifiers have in BiGG, VMH, KEGG or MetaCyc, so a group may be only a fragment of its pathway.

- Flavin adenine dinucleotide oxidized + H2O + D Tyrosine -> 3-(4-Hydroxyphenyl)pyruvate + Flavin adenine dinucleotide reduced + Ammonium in the cytosol. D Amino acid dehydrogenase  tyr D, encoded by CMKDEE_01353 or CMKDEE_03863.
- Flavin adenine dinucleotide oxidized + H2O + D Valine -> 3-Methyl-2-oxobutanoate + Flavin adenine dinucleotide reduced + Ammonium in the cytosol. D Amino acid dehydrogenase  val D, encoded by CMKDEE_01353 or CMKDEE_03863.
- Flavin adenine dinucleotide oxidized + H2O + D-Arginine -> Flavin adenine dinucleotide reduced + Ammonium + 2-Oxoarginine in the cytosol. D Amino acid dehydrogenase  arg D, encoded by CMKDEE_01353 or CMKDEE_03863.
- Flavin adenine dinucleotide oxidized + H2O + D Leucine -> 4-Methyl-2-oxopentanoate + Flavin adenine dinucleotide reduced + Ammonium in the cytosol. D Amino acid dehydrogenase  leu D, encoded by CMKDEE_01353 or CMKDEE_03863.
- Flavin adenine dinucleotide oxidized + H2O + D-Methionine -> Flavin adenine dinucleotide reduced + Ammonium + 2-keto-4-methylthiobutyrate in the cytosol. D Amino acid dehydrogenase  D met, encoded by CMKDEE_01353 or CMKDEE_03863.
- Flavin adenine dinucleotide oxidized + H2O + D-Ornithine -> Flavin adenine dinucleotide reduced + Ammonium + 5-Amino-2-oxopentanoate in the cytosol. D Amino acid dehydrogenase  orn D, encoded by CMKDEE_01353 or CMKDEE_03863.
- Flavin adenine dinucleotide oxidized + D-Proline -> Flavin adenine dinucleotide reduced + H+ + 1-Pyrroline-2-carboxylate in the cytosol. D Amino acid dehydrogenase  pro D, encoded by CMKDEE_01353 or CMKDEE_03863.
- 1-Pyrroline-2-carboxylate + 2 H+ + Nicotinamide adenine dinucleotide phosphate - reduced -> Nicotinamide adenine dinucleotide phosphate + L-Proline in the cytosol. Delta1 piperideine 2 carboxylate reductase, no gene assigned.
- Flavin adenine dinucleotide oxidized + H2O + D-Serine -> Flavin adenine dinucleotide reduced + Hydroxypyruvate + Ammonium in the cytosol. D Amino acid dehydrogenase  ser D, encoded by CMKDEE_01353.
- L-Cysteine <-> D-Cysteine in the cytosol. Cysteine racemase, no gene assigned.